AGORA2 Escherichia coli KTE53: Transport, periplasmatic (part 1 of 6)
Organism: Escherichia coli KTE53
1135 reactions.

1. 1,5-Diaminopentane diffusion extracellular to periplasm (15DAPtex)
   1,5-Diaminopentane [extracellular space] <=> 1,5-Diaminopentane [periplasm]

2. Lysine/Cadaverine antiporter, periplasmatic (CADVtpp)
   1,5-Diaminopentane [cytosol] + H+ [periplasm] + L-lysine [periplasm] <=> 1,5-Diaminopentane [periplasm] + H+ [cytosol] + L-lysine [cytosol]

3. L-lysine reversible transport via proton symport, periplasmatic (LYSt2rpp)
   H+ [periplasm] + L-lysine [periplasm] <=> H+ [cytosol] + L-lysine [cytosol]

4. L-lysine transport out via proton antiport (cytoplasm to extracellular), periplasmatic (LYSt3pp)
   H+ [periplasm] + L-lysine [cytosol] => H+ [cytosol] + L-lysine [periplasm]

5. L-lysine diffusion extracellular to periplasm (LYS_Ltex)
   L-lysine [extracellular space] <=> L-lysine [periplasm]

6. 1,5-Diaminopentane (cadaverine) export, periplasmatic (15DAPtpp)
   1,5-Diaminopentane [cytosol] => 1,5-Diaminopentane [periplasm]

7. 1-hydroxy S-ibuprofen-glucuronide diffusion extracellular to periplasm (1HIBUPGLU_Stex)
   1-hydroxy S-ibuprofen-glucuronide [extracellular space] <=> 1-hydroxy S-ibuprofen-glucuronide [periplasm]

8. Glucuronate transport in via proton symport (in),1-hydroxy S-ibuprofen-glucuronide, periplasmatic (1HIBUPGLU_St2pp)
   1-hydroxy S-ibuprofen-glucuronide [periplasm] + H+ [periplasm] => 1-hydroxy S-ibuprofen-glucuronide [cytosol] + H+ [cytosol]

9. beta-glucuronidase reaction product export,1-hydroxy S-ibuprofen, periplasmatic (1HIBUP_Stepp)
   1-hydroxy S-ibuprofen [cytosol] => 1-hydroxy S-ibuprofen [periplasm]

10. 1-hydroxy S-ibuprofen diffusion extracellular to periplasm (1HIBUP_Stex)
   1-hydroxy S-ibuprofen [extracellular space] <=> 1-hydroxy S-ibuprofen [periplasm]

11. 1-OH-midazolam-glucuronide diffusion extracellular to periplasm (1HMDGLUCtex)
   1-OH-midazolam-glucuronide [extracellular space] <=> 1-OH-midazolam-glucuronide [periplasm]

12. Glucuronate transport in via proton symport 1-OH-midazolam-glucuronide, periplasmatic (1HMDGLUCt2pp)
   1-OH-midazolam-glucuronide [periplasm] + H+ [periplasm] => 1-OH-midazolam-glucuronide [cytosol] + H+ [cytosol]

13. beta-glucuronidase reaction product export 1-OH-midazolam, periplasmatic (1OHMDZtepp)
   1-OH-midazolam [cytosol] => 1-OH-midazolam [periplasm]

14. 1-OH-midazolam diffusion extracellular to periplasm (1OHMDZtex)
   1-OH-midazolam [extracellular space] <=> 1-OH-midazolam [periplasm]

15. 2-Dehydro-3-deoxy-D-gluconate diffusion extracellular to periplasm (2DDGLCNtex)
   2-Dehydro-3-deoxy-D-gluconate [extracellular space] <=> 2-Dehydro-3-deoxy-D-gluconate [periplasm]

16. 2-dehydro-3-deoxy-D-gluconate transport via proton symport, reversible, periplasmatic (DDGLCNt2rpp)
   2-Dehydro-3-deoxy-D-gluconate [periplasm] + H+ [periplasm] <=> 2-Dehydro-3-deoxy-D-gluconate [cytosol] + H+ [cytosol]

17. 2-Demethylmenaquinone 8 diffusion extracellular to periplasm (2DMMQ8tex)
   2-Demethylmenaquinone 8 [extracellular space] <=> 2-Demethylmenaquinone 8 [periplasm]

18. 2-Demethylmenaquinone 8 uptake via ABC transporter, periplasmatic (2DMMQ8abcpp)
   2-Demethylmenaquinone 8 [periplasm] + ATP [cytosol] + H2O [cytosol] => 2-Demethylmenaquinone 8 [cytosol] + ADP [cytosol] + H+ [cytosol] + phosphate [cytosol]

19. 2-hydroxy-atorvastatin-acyl-glucuronide diffusion extracellular to periplasm (2HATVACIDGLUCtex)
   2-hydroxy-atorvastatin-acyl-glucuronide [extracellular space] <=> 2-hydroxy-atorvastatin-acyl-glucuronide [periplasm]

20. Glucuronate transport in via proton symport 2-hydroxy-atorvastatin-acyl-glucuronide, periplasmatic (2HATVACIDGLUCt2pp)
   2-hydroxy-atorvastatin-acyl-glucuronide [periplasm] + H+ [periplasm] => 2-hydroxy-atorvastatin-acyl-glucuronide [cytosol] + H+ [cytosol]

21. beta-glucuronidase reaction product export 2-hydroxy-atorvastatin-acid / ortho-hydroxy-atorvastatin acid, periplasmatic (2HATVACIDtepp)
   2-hydroxy-atorvastatin-acid / ortho-hydroxy-atorvastatin acid [cytosol] => 2-hydroxy-atorvastatin-acid / ortho-hydroxy-atorvastatin acid [periplasm]

22. 2-hydroxy-atorvastatin-acid / ortho-hydroxy-atorvastatin acid diffusion extracellular to periplasm (2HATVACIDtex)
   2-hydroxy-atorvastatin-acid / ortho-hydroxy-atorvastatin acid [extracellular space] <=> 2-hydroxy-atorvastatin-acid / ortho-hydroxy-atorvastatin acid [periplasm]

23. 2-hydroxy-atorvastatin-lactone-glucuronide diffusion extracellular to periplasm (2HATVLACGLUCtex)
   2-hydroxy-atorvastatin-lactone-glucuronide [extracellular space] <=> 2-hydroxy-atorvastatin-lactone-glucuronide [periplasm]

24. Glucuronate transport in via proton symport 2-hydroxy-atorvastatin-lactone-glucuronide, periplasmatic (2HATVLACGLUCt2pp)
   2-hydroxy-atorvastatin-lactone-glucuronide [periplasm] + H+ [periplasm] => 2-hydroxy-atorvastatin-lactone-glucuronide [cytosol] + H+ [cytosol]

25. beta-glucuronidase reaction product export 2-hydroxy-atorvastatin-lactone / ortho-hydroxy-atorvastatin lactone, periplasmatic (2HATVLACtepp)
   2-hydroxy-atorvastatin-lactone / ortho-hydroxy-atorvastatin lactone [cytosol] => 2-hydroxy-atorvastatin-lactone / ortho-hydroxy-atorvastatin lactone [periplasm]

26. 2-hydroxy-atorvastatin-lactone / ortho-hydroxy-atorvastatin lactone diffusion extracellular to periplasm (2HATVLACtex)
   2-hydroxy-atorvastatin-lactone / ortho-hydroxy-atorvastatin lactone [extracellular space] <=> 2-hydroxy-atorvastatin-lactone / ortho-hydroxy-atorvastatin lactone [periplasm]

27. 2-hydroxy S-ibuprofen-glucuronide diffusion extracellular to periplasm (2HIBUPGLU_Stex)
   2-hydroxy S-ibuprofen-glucuronide [extracellular space] <=> 2-hydroxy S-ibuprofen-glucuronide [periplasm]

28. Glucuronate transport in via proton symport (in),2-hydroxy S-ibuprofen-glucuronide, periplasmatic (2HIBUPGLU_St2pp)
   2-hydroxy S-ibuprofen-glucuronide [periplasm] + H+ [periplasm] => 2-hydroxy S-ibuprofen-glucuronide [cytosol] + H+ [cytosol]

29. beta-glucuronidase reaction product export,2-hydroxy-S-ibuprofen, periplasmatic (2HIBUP_Stepp)
   2-hydroxy-S-ibuprofen [cytosol] => 2-hydroxy-S-ibuprofen [periplasm]

30. 2-hydroxy-S-ibuprofen diffusion extracellular to periplasm (2HIBUP_Stex)
   2-hydroxy-S-ibuprofen [extracellular space] <=> 2-hydroxy-S-ibuprofen [periplasm]

31. 2-Hydroxyphenylacetate diffusion extracellular to periplasm (2HYOXPLACtex)
   2-Hydroxyphenylacetate [extracellular space] <=> 2-Hydroxyphenylacetate [periplasm]

32. 2-Hydroxyphenylacetate transport in via proton symport reversible, periplasmatic (2HYOXPLACt2rpp)
   2-Hydroxyphenylacetate [periplasm] + H+ [periplasm] <=> 2-Hydroxyphenylacetate [cytosol] + H+ [cytosol]

33. 2-Oxobutanoate diffusion extracellular to periplasm (2OBUTtex)
   2-Oxobutanoate [extracellular space] <=> 2-Oxobutanoate [periplasm]

34. 2-Oxobutanoate transport via proton symport, reversible, periplasmatic (2OBUTt2rpp)
   2-Oxobutanoate [periplasm] + H+ [periplasm] <=> 2-Oxobutanoate [cytosol] + H+ [cytosol]

35. 2-Hydroxy Carbamazepine Glucuronide diffusion extracellular to periplasm (2OH_CBZ_GLCtex)
   2-Hydroxy Carbamazepine Glucuronide [extracellular space] <=> 2-Hydroxy Carbamazepine Glucuronide [periplasm]

36. Glucuronate transport in via proton symport 2-Hydroxy Carbamazepine Glucuronide, periplasmatic (2OH_CBZ_GLCt2pp)
   2-Hydroxy Carbamazepine Glucuronide [periplasm] + H+ [periplasm] => 2-Hydroxy Carbamazepine Glucuronide [cytosol] + H+ [cytosol]

37. beta-glucuronidase reaction product export 2-Hydroxycarbamazepine, periplasmatic (2OH_CBZtepp)
   2-Hydroxycarbamazepine [cytosol] => 2-Hydroxycarbamazepine [periplasm]

38. 2-Hydroxycarbamazepine diffusion extracellular to periplasm (2OH_CBZtex)
   2-Hydroxycarbamazepine [extracellular space] <=> 2-Hydroxycarbamazepine [periplasm]

39. 2-Hydroxymetronidazole Glucuronide diffusion extracellular to periplasm (2OH_MTZ_GLCtex)
   2-Hydroxymetronidazole Glucuronide [extracellular space] <=> 2-Hydroxymetronidazole Glucuronide [periplasm]

40. Glucuronate transport in via proton symport 2-Hydroxymetronidazole Glucuronide, periplasmatic (2OH_MTZ_GLCt2pp)
   2-Hydroxymetronidazole Glucuronide [periplasm] + H+ [periplasm] => 2-Hydroxymetronidazole Glucuronide [cytosol] + H+ [cytosol]

41. beta-glucuronidase reaction product export 2-Hydroxymetronidazole, periplasmatic (2OH_MTZtepp)
   2-Hydroxymetronidazole [cytosol] => 2-Hydroxymetronidazole [periplasm]

42. 2-Hydroxymetronidazole diffusion extracellular to periplasm (2OH_MTZtex)
   2-Hydroxymetronidazole [extracellular space] <=> 2-Hydroxymetronidazole [periplasm]

43. 3-hydroxy S-ibuprofen-glucuronide diffusion extracellular to periplasm (3HIBUPGLU_Stex)
   3-hydroxy S-ibuprofen-glucuronide [extracellular space] <=> 3-hydroxy S-ibuprofen-glucuronide [periplasm]

44. Glucuronate transport in via proton symport (in),3-hydroxy S-ibuprofen-glucuronide, periplasmatic (3HIBUPGLU_St2pp)
   3-hydroxy S-ibuprofen-glucuronide [periplasm] + H+ [periplasm] => 3-hydroxy S-ibuprofen-glucuronide [cytosol] + H+ [cytosol]

45. beta-glucuronidase reaction product export,3-hydroxy S-ibuprofen, periplasmatic (3HIBUP_Stepp)
   3-hydroxy S-ibuprofen [cytosol] => 3-hydroxy S-ibuprofen [periplasm]

46. 3-hydroxy S-ibuprofen diffusion extracellular to periplasm (3HIBUP_Stex)
   3-hydroxy S-ibuprofen [extracellular space] <=> 3-hydroxy S-ibuprofen [periplasm]

47. beta-glucuronidase reaction product export 3-methoxy-acetaminophen, periplasmatic (3MEACMPtepp)
   3-methoxy-acetaminophen [cytosol] => 3-methoxy-acetaminophen [periplasm]

48. 3-methoxy-acetaminophen diffusion extracellular to periplasm (3MEACMPtex)
   3-methoxy-acetaminophen [extracellular space] <=> 3-methoxy-acetaminophen [periplasm]

49. 3-Hydroxy Carbamazepine Glucuronide diffusion extracellular to periplasm (3OH_CBZ_GLCtex)
   3-Hydroxy Carbamazepine Glucuronide [extracellular space] <=> 3-Hydroxy Carbamazepine Glucuronide [periplasm]

50. Glucuronate transport in via proton symport 3-Hydroxy Carbamazepine Glucuronide, periplasmatic (3OH_CBZ_GLCt2pp)
   3-Hydroxy Carbamazepine Glucuronide [periplasm] + H+ [periplasm] => 3-Hydroxy Carbamazepine Glucuronide [cytosol] + H+ [cytosol]

51. beta-glucuronidase reaction product export 3-Hydroxycarbamazepine, periplasmatic (3OH_CBZtepp)
   3-Hydroxycarbamazepine [cytosol] => 3-Hydroxycarbamazepine [periplasm]

52. 3-Hydroxycarbamazepine diffusion extracellular to periplasm (3OH_CBZtex)
   3-Hydroxycarbamazepine [extracellular space] <=> 3-Hydroxycarbamazepine [periplasm]

53. 3-Hydroxydesloratadine Glucuronide diffusion extracellular to periplasm (3OH_DLOR_GLCtex)
   3-Hydroxydesloratadine Glucuronide [extracellular space] <=> 3-Hydroxydesloratadine Glucuronide [periplasm]

54. Glucuronate transport in via proton symport 3-Hydroxydesloratadine Glucuronide, periplasmatic (3OH_DLOR_GLCt2pp)
   3-Hydroxydesloratadine Glucuronide [periplasm] + H+ [periplasm] => 3-Hydroxydesloratadine Glucuronide [cytosol] + H+ [cytosol]

55. beta-glucuronidase reaction product export 3-Hydroxydesloratadine, periplasmatic (3OH_DLORtepp)
   3-Hydroxydesloratadine [cytosol] => 3-Hydroxydesloratadine [periplasm]

56. 3-Hydroxydesloratadine diffusion extracellular to periplasm (3OH_DLORtex)
   3-Hydroxydesloratadine [extracellular space] <=> 3-Hydroxydesloratadine [periplasm]

57. 3-Hydroxy N-Desethylamiodarone Glucuronide (3-Hydroxy_MDEA_Glc) (M15) diffusion extracellular to periplasm (3OH_MDEA_GLCtex)
   3-Hydroxy N-Desethylamiodarone Glucuronide (3-Hydroxy_MDEA_Glc) (M15) [extracellular space] <=> 3-Hydroxy N-Desethylamiodarone Glucuronide (3-Hydroxy_MDEA_Glc) (M15) [periplasm]

58. Glucuronate transport in via proton symport 3-Hydroxy N-Desethylamiodarone Glucuronide (3-Hydroxy_MDEA_Glc) (M15), periplasmatic (3OH_MDEA_GLCt2pp)
   3-Hydroxy N-Desethylamiodarone Glucuronide (3-Hydroxy_MDEA_Glc) (M15) [periplasm] + H+ [periplasm] => 3-Hydroxy N-Desethylamiodarone Glucuronide (3-Hydroxy_MDEA_Glc) (M15) [cytosol] + H+ [cytosol]

59. beta-glucuronidase reaction product export 3-Hydroxy N-Desethylamiodarone (3-Hydroxy_MDEA) (M8), periplasmatic (3OH_MDEAtepp)
   3-Hydroxy N-Desethylamiodarone (3-Hydroxy_MDEA) (M8) [cytosol] => 3-Hydroxy N-Desethylamiodarone (3-Hydroxy_MDEA) (M8) [periplasm]

60. 3-Hydroxy N-Desethylamiodarone (3-Hydroxy_MDEA) (M8) diffusion extracellular to periplasm (3OH_MDEAtex)
   3-Hydroxy N-Desethylamiodarone (3-Hydroxy_MDEA) (M8) [extracellular space] <=> 3-Hydroxy N-Desethylamiodarone (3-Hydroxy_MDEA) (M8) [periplasm]

61. 3-Hydroxymorphinan O-Glucuronide diffusion extracellular to periplasm (3OH_MXN_GLCtex)
   3-Hydroxymorphinan O-Glucuronide [extracellular space] <=> 3-Hydroxymorphinan O-Glucuronide [periplasm]

62. Glucuronate transport in via proton symport 3-Hydroxymorphinan O-Glucuronide, periplasmatic (3OH_MXN_GLCt2pp)
   3-Hydroxymorphinan O-Glucuronide [periplasm] + H+ [periplasm] => 3-Hydroxymorphinan O-Glucuronide [cytosol] + H+ [cytosol]

63. beta-glucuronidase reaction product export 3-Hydroxymorphinan, periplasmatic (3OH_MXNtepp)
   3-Hydroxymorphinan [cytosol] => 3-Hydroxymorphinan [periplasm]

64. 3-Hydroxymorphinan diffusion extracellular to periplasm (3OH_MXNtex)
   3-Hydroxymorphinan [extracellular space] <=> 3-Hydroxymorphinan [periplasm]

65. 4-Aminobutanoate diffusion extracellular to periplasm (4ABUTtex)
   4-Aminobutanoate [extracellular space] <=> 4-Aminobutanoate [periplasm]

66. 4-aminobutyrate reversible transport in via proton symport, irreversible, periplasmatic (ABUTt2pp)
   4-Aminobutanoate [periplasm] + H+ [periplasm] => 4-Aminobutanoate [cytosol] + H+ [cytosol]

67. 4-aminobutyrate/glutamate antiport, periplasmatic (GLUABUTt7pp)
   4-Aminobutanoate [cytosol] + L-glutamate [periplasm] <=> 4-Aminobutanoate [periplasm] + L-glutamate [cytosol]

68. 4-Aminobenzoate diffusion extracellular to periplasm (4ABZtex)
   4-Aminobenzoate [extracellular space] <=> 4-Aminobenzoate [periplasm]

69. 4-aminobenzoic acid transport via proton symport, periplasmatic (4ABZt2pp)
   4-Aminobenzoate [periplasm] + H+ [periplasm] => 4-Aminobenzoate [cytosol] + H+ [cytosol]

70. 4-Dehydroxytempol 1-O-Glucuronide diffusion extracellular to periplasm (4DH_TPNO_1GLCtex)
   4-Dehydroxytempol 1-O-Glucuronide [extracellular space] <=> 4-Dehydroxytempol 1-O-Glucuronide [periplasm]

71. Glucuronate transport in via proton symport 4-Dehydroxytempol 1-O-Glucuronide, periplasmatic (4DH_TPNO_1GLCt2pp)
   4-Dehydroxytempol 1-O-Glucuronide [periplasm] + H+ [periplasm] => 4-Dehydroxytempol 1-O-Glucuronide [cytosol] + H+ [cytosol]

72. beta-glucuronidase reaction product export 4-Dehydroxytempol, periplasmatic (4DH_TPNOtepp)
   4-Dehydroxytempol [cytosol] => 4-Dehydroxytempol [periplasm]

73. 4-Dehydroxytempol diffusion extracellular to periplasm (4DH_TPNOtex)
   4-Dehydroxytempol [extracellular space] <=> 4-Dehydroxytempol [periplasm]

74. 4-OH-midazolam-glucuronide diffusion extracellular to periplasm (4HMDGLUCtex)
   4-OH-midazolam-glucuronide [extracellular space] <=> 4-OH-midazolam-glucuronide [periplasm]

75. Glucuronate transport in via proton symport 4-OH-midazolam-glucuronide, periplasmatic (4HMDGLUCt2pp)
   4-OH-midazolam-glucuronide [periplasm] + H+ [periplasm] => 4-OH-midazolam-glucuronide [cytosol] + H+ [cytosol]

76. beta-glucuronidase reaction product export 4-OH-midazolam, periplasmatic (4OHMDZtepp)
   4-OH-midazolam [cytosol] => 4-OH-midazolam [periplasm]

77. 4-OH-midazolam diffusion extracellular to periplasm (4OHMDZtex)
   4-OH-midazolam [extracellular space] <=> 4-OH-midazolam [periplasm]

78. 4-Hydroxydiclofenac Glucuronide diffusion extracellular to periplasm (4OH_DCF_GLCtex)
   4-Hydroxydiclofenac Glucuronide [extracellular space] <=> 4-Hydroxydiclofenac Glucuronide [periplasm]

79. Glucuronate transport in via proton symport 4-Hydroxydiclofenac Glucuronide, periplasmatic (4OH_DCF_GLCt2pp)
   4-Hydroxydiclofenac Glucuronide [periplasm] + H+ [periplasm] => 4-Hydroxydiclofenac Glucuronide [cytosol] + H+ [cytosol]

80. beta-glucuronidase reaction product export 4-Hydroxydiclofenac, periplasmatic (4OH_DCFtepp)
   4-Hydroxydiclofenac [cytosol] => 4-Hydroxydiclofenac [periplasm]

81. 4-Hydroxydiclofenac diffusion extracellular to periplasm (4OH_DCFtex)
   4-Hydroxydiclofenac [extracellular space] <=> 4-Hydroxydiclofenac [periplasm]

82. 4-Hydroxybenzyl Ketoprofen Glucuronide diffusion extracellular to periplasm (4OH_KP_GLCtex)
   4-Hydroxybenzyl Ketoprofen Glucuronide [extracellular space] <=> 4-Hydroxybenzyl Ketoprofen Glucuronide [periplasm]

83. Glucuronate transport in via proton symport 4-Hydroxybenzyl Ketoprofen Glucuronide, periplasmatic (4OH_KP_GLCt2pp)
   4-Hydroxybenzyl Ketoprofen Glucuronide [periplasm] + H+ [periplasm] => 4-Hydroxybenzyl Ketoprofen Glucuronide [cytosol] + H+ [cytosol]

84. beta-glucuronidase reaction product export 4-Hydroxybenzyl Ketoprofen, periplasmatic (4OH_KPtepp)
   4-Hydroxybenzyl Ketoprofen [cytosol] => 4-Hydroxybenzyl Ketoprofen [periplasm]

85. 4-Hydroxybenzyl Ketoprofen diffusion extracellular to periplasm (4OH_KPtex)
   4-Hydroxybenzyl Ketoprofen [extracellular space] <=> 4-Hydroxybenzyl Ketoprofen [periplasm]

86. 4-Hydroxy Levamisole Glucuronide diffusion extracellular to periplasm (4OH_LEVOLE_GLCtex)
   4-Hydroxy Levamisole Glucuronide [extracellular space] <=> 4-Hydroxy Levamisole Glucuronide [periplasm]

87. Glucuronate transport in via proton symport 4-Hydroxy Levamisole Glucuronide, periplasmatic (4OH_LEVOLE_GLCt2pp)
   4-Hydroxy Levamisole Glucuronide [periplasm] + H+ [periplasm] => 4-Hydroxy Levamisole Glucuronide [cytosol] + H+ [cytosol]

88. beta-glucuronidase reaction product export 4-Hydroxy Levamisole (M1), periplasmatic (4OH_LEVOLEtepp)
   4-Hydroxy Levamisole (M1) [cytosol] => 4-Hydroxy Levamisole (M1) [periplasm]

89. 4-Hydroxy Levamisole (M1) diffusion extracellular to periplasm (4OH_LEVOLEtex)
   4-Hydroxy Levamisole (M1) [extracellular space] <=> 4-Hydroxy Levamisole (M1) [periplasm]

90. 4-Hydroxymethamphetamine Glucuronide diffusion extracellular to periplasm (4OH_METH_GLCtex)
   4-Hydroxymethamphetamine Glucuronide [extracellular space] <=> 4-Hydroxymethamphetamine Glucuronide [periplasm]

91. Glucuronate transport in via proton symport 4-Hydroxymethamphetamine Glucuronide, periplasmatic (4OH_METH_GLCt2pp)
   4-Hydroxymethamphetamine Glucuronide [periplasm] + H+ [periplasm] => 4-Hydroxymethamphetamine Glucuronide [cytosol] + H+ [cytosol]

92. beta-glucuronidase reaction product export 4-Hydroxymethamphetamine, periplasmatic (4OH_METHtepp)
   4-Hydroxymethamphetamine [cytosol] => 4-Hydroxymethamphetamine [periplasm]

93. 4-Hydroxymethamphetamine diffusion extracellular to periplasm (4OH_METHtex)
   4-Hydroxymethamphetamine [extracellular space] <=> 4-Hydroxymethamphetamine [periplasm]

94. 4-Hydroxypropranolol Glucuronide diffusion extracellular to periplasm (4OH_PROPL_GLCtex)
   4-Hydroxypropranolol Glucuronide [extracellular space] <=> 4-Hydroxypropranolol Glucuronide [periplasm]

95. Glucuronate transport in via proton symport 4-Hydroxypropranolol Glucuronide, periplasmatic (4OH_PROPL_GLCt2pp)
   4-Hydroxypropranolol Glucuronide [periplasm] + H+ [periplasm] => 4-Hydroxypropranolol Glucuronide [cytosol] + H+ [cytosol]

96. beta-glucuronidase reaction product export 4-Hydroxypropanolol, periplasmatic (4OH_PROPLtepp)
   4-Hydroxypropanolol [cytosol] => 4-Hydroxypropanolol [periplasm]

97. 4-Hydroxypropanolol diffusion extracellular to periplasm (4OH_PROPLtex)
   4-Hydroxypropanolol [extracellular space] <=> 4-Hydroxypropanolol [periplasm]

98. 4-Hydroxy Triazolam Glucuronide diffusion extracellular to periplasm (4OH_TRZ_GLCtex)
   4-Hydroxy Triazolam Glucuronide [extracellular space] <=> 4-Hydroxy Triazolam Glucuronide [periplasm]

99. Glucuronate transport in via proton symport 4-Hydroxy Triazolam Glucuronide, periplasmatic (4OH_TRZ_GLCt2pp)
   4-Hydroxy Triazolam Glucuronide [periplasm] + H+ [periplasm] => 4-Hydroxy Triazolam Glucuronide [cytosol] + H+ [cytosol]

100. beta-glucuronidase reaction product export 4-Hydroxytriazolam, periplasmatic (4OH_TRZtepp)
   4-Hydroxytriazolam [cytosol] => 4-Hydroxytriazolam [periplasm]

101. 4-Hydroxytriazolam diffusion extracellular to periplasm (4OH_TRZtex)
   4-Hydroxytriazolam [extracellular space] <=> 4-Hydroxytriazolam [periplasm]

102. 4-Hydroxyvoriconazole Glucuronide diffusion extracellular to periplasm (4OH_VCZ_GLCtex)
   4-Hydroxyvoriconazole Glucuronide [extracellular space] <=> 4-Hydroxyvoriconazole Glucuronide [periplasm]

103. Glucuronate transport in via proton symport 4-Hydroxyvoriconazole Glucuronide, periplasmatic (4OH_VCZ_GLCt2pp)
   4-Hydroxyvoriconazole Glucuronide [periplasm] + H+ [periplasm] => 4-Hydroxyvoriconazole Glucuronide [cytosol] + H+ [cytosol]

104. beta-glucuronidase reaction product export 4-Hydroxyvoriconazole, periplasmatic (4OH_VCZtepp)
   4-Hydroxyvoriconazole [cytosol] => 4-Hydroxyvoriconazole [periplasm]

105. 4-Hydroxyvoriconazole diffusion extracellular to periplasm (4OH_VCZtex)
   4-Hydroxyvoriconazole [extracellular space] <=> 4-Hydroxyvoriconazole [periplasm]

106. 5-aminosalicylic acid (Mesalamine) diffusion extracellular to periplasm (5ASAtex)
   5-Aminosalicylic Acid (Mesalamine) [extracellular space] <=> 5-Aminosalicylic Acid (Mesalamine) [periplasm]

107. 5-aminosalicylic acid permease, periplasmatic (5ASAppp)
   5-Aminosalicylic Acid (Mesalamine) [periplasm] <=> 5-Aminosalicylic Acid (Mesalamine) [cytosol]

108. 5-Fluorouracil diffusion extracellular to periplasm (5FURAtex)
   5-Fluorouracil [extracellular space] <=> 5-Fluorouracil [periplasm]

109. 5-Fluorouracil transport via Faciliated Diffusion, periplasmatic (5FURAtpp)
   5-Fluorouracil [periplasm] <=> 5-Fluorouracil [cytosol]

110. 5-Methyltetrahydrofolate diffusion extracellular to periplasm (5MTHFtex)
   5-Methyltetrahydrofolate [extracellular space] <=> 5-Methyltetrahydrofolate [periplasm]

111. 5-hydroxy-fluvastatin-glucuronide diffusion extracellular to periplasm (5OHFVSGLUtex)
   5-hydroxy-fluvastatin-glucuronide [extracellular space] <=> 5-hydroxy-fluvastatin-glucuronide [periplasm]

112. Glucuronate transport in via proton symport 5-hydroxy-fluvastatin-glucuronide, periplasmatic (5OHFVSGLUt2pp)
   5-hydroxy-fluvastatin-glucuronide [periplasm] + H+ [periplasm] => 5-hydroxy-fluvastatin-glucuronide [cytosol] + H+ [cytosol]

113. beta-glucuronidase reaction product export 5-hydroxy-fluvastatin, periplasmatic (5OHFVStepp)
   5-hydroxy-fluvastatin [cytosol] => 5-hydroxy-fluvastatin [periplasm]

114. 5-hydroxy-fluvastatin diffusion extracellular to periplasm (5OHFVStex)
   5-hydroxy-fluvastatin [extracellular space] <=> 5-hydroxy-fluvastatin [periplasm]

115. 5-Hydroxy-Sulfapyridine-O-Glucuronide diffusion extracellular to periplasm (5OH_SULFP_GLCtex)
   5-Hydroxy-Sulfapyridine-O-Glucuronide [extracellular space] <=> 5-Hydroxy-Sulfapyridine-O-Glucuronide [periplasm]

116. Glucuronate transport in via proton symport 5-Hydroxy-Sulfapyridine-O-Glucuronide, periplasmatic (5OH_SULFP_GLCt2pp)
   5-Hydroxy-Sulfapyridine-O-Glucuronide [periplasm] + H+ [periplasm] => 5-Hydroxy-Sulfapyridine-O-Glucuronide [cytosol] + H+ [cytosol]

117. beta-glucuronidase reaction product export 5-Hydroxy-Sulfapyridine, periplasmatic (5OH_SULFPtepp)
   5-Hydroxy-Sulfapyridine [cytosol] => 5-Hydroxy-Sulfapyridine [periplasm]

118. 5-Hydroxy-Sulfapyridine diffusion extracellular to periplasm (5OH_SULFPtex)
   5-Hydroxy-Sulfapyridine [extracellular space] <=> 5-Hydroxy-Sulfapyridine [periplasm]

119. 6-beta-OH-gliclazide-glucuronide diffusion extracellular to periplasm (6BHGLZGLCtex)
   6-beta-OH-gliclazide-glucuronide [extracellular space] <=> 6-beta-OH-gliclazide-glucuronide [periplasm]

120. Glucuronate transport in via proton symport 6-beta-OH-gliclazide-glucuronide, periplasmatic (6BHGLZGLCt2pp)
   6-beta-OH-gliclazide-glucuronide [periplasm] + H+ [periplasm] => 6-beta-OH-gliclazide-glucuronide [cytosol] + H+ [cytosol]

121. beta-glucuronidase reaction product export 6-beta-OH-gliclazide, periplasmatic (6BHGLZtepp)
   6-beta-OH-gliclazide [cytosol] => 6-beta-OH-gliclazide [periplasm]

122. 6-beta-OH-gliclazide diffusion extracellular to periplasm (6BHGLZtex)
   6-beta-OH-gliclazide [extracellular space] <=> 6-beta-OH-gliclazide [periplasm]

123. 6-hydroxy-fluvastatin-glucuronide diffusion extracellular to periplasm (6OHFVSGLUtex)
   6-hydroxy-fluvastatin-glucuronide [extracellular space] <=> 6-hydroxy-fluvastatin-glucuronide [periplasm]

124. Glucuronate transport in via proton symport 6-hydroxy-fluvastatin-glucuronide, periplasmatic (6OHFVSGLUt2pp)
   6-hydroxy-fluvastatin-glucuronide [periplasm] + H+ [periplasm] => 6-hydroxy-fluvastatin-glucuronide [cytosol] + H+ [cytosol]

125. beta-glucuronidase reaction product export 6-hydroxy-fluvastatin, periplasmatic (6OHFVStepp)
   6-hydroxy-fluvastatin [cytosol] => 6-hydroxy-fluvastatin [periplasm]

126. 6-hydroxy-fluvastatin diffusion extracellular to periplasm (6OHFVStex)
   6-hydroxy-fluvastatin [extracellular space] <=> 6-hydroxy-fluvastatin [periplasm]

127. 7-beta-OH-gliclazide-glucuronide diffusion extracellular to periplasm (7BHGLZGLCtex)
   7-beta-OH-gliclazide-glucuronide [extracellular space] <=> 7-beta-OH-gliclazide-glucuronide [periplasm]

128. Glucuronate transport in via proton symport (in),7-beta-OH-gliclazide-glucuronide, periplasmatic (7BHGLZGLCt2pp)
   7-beta-OH-gliclazide-glucuronide [periplasm] + H+ [periplasm] => 7-beta-OH-gliclazide-glucuronide [cytosol] + H+ [cytosol]

129. beta-glucuronidase reaction product export,7-beta-OH-gliclazide, periplasmatic (7BHGLZtepp)
   7-beta-OH-gliclazide [cytosol] => 7-beta-OH-gliclazide [periplasm]

130. 7-beta-OH-gliclazide diffusion extracellular to periplasm (7BHGLZtex)
   7-beta-OH-gliclazide [extracellular space] <=> 7-beta-OH-gliclazide [periplasm]

131. 7-Dehydrochenodeoxycholate diffusion extracellular to periplasm (7DHCDCHOLtex)
   7-Dehydrochenodeoxycholate [extracellular space] <=> 7-Dehydrochenodeoxycholate [periplasm]

132. 3alpha,12alpha-Dihydroxy-7-oxo-5beta-cholanate diffusion extracellular to periplasm (7OCHOLATEtex)
   3alpha,12alpha-Dihydroxy-7-oxo-5beta-cholanate [extracellular space] <=> 3alpha,12alpha-Dihydroxy-7-oxo-5beta-cholanate [periplasm]

133. Bile acid transport, 7-Dehydrocholate, periplasmatic (BIACt4pp)
   3alpha,12alpha-Dihydroxy-7-oxo-5beta-cholanate [periplasm] + H+ [periplasm] <=> 3alpha,12alpha-Dihydroxy-7-oxo-5beta-cholanate [cytosol] + H+ [cytosol]

134. 7-hydroxy-Efavirenz Glucuronide diffusion extracellular to periplasm (7OH_EFV_GLCtex)
   7-hydroxy-Efavirenz Glucuronide [extracellular space] <=> 7-hydroxy-Efavirenz Glucuronide [periplasm]

135. Glucuronate transport in via proton symport 7-hydroxy-Efavirenz Glucuronide, periplasmatic (7OH_EFV_GLCt2pp)
   7-hydroxy-Efavirenz Glucuronide [periplasm] + H+ [periplasm] => 7-hydroxy-Efavirenz Glucuronide [cytosol] + H+ [cytosol]

136. beta-glucuronidase reaction product export 7-hydroxy-Efavirenz, periplasmatic (7OH_EFVtepp)
   7-hydroxy-Efavirenz [cytosol] => 7-hydroxy-Efavirenz [periplasm]

137. 7-hydroxy-Efavirenz diffusion extracellular to periplasm (7OH_EFVtex)
   7-hydroxy-Efavirenz [extracellular space] <=> 7-hydroxy-Efavirenz [periplasm]

138. 8,14-Dihydroxyefavirenz Glucuronide diffusion extracellular to periplasm (814DIOH_EFV_GLCtex)
   8,14-Dihydroxyefavirenz Glucuronide [extracellular space] <=> 8,14-Dihydroxyefavirenz Glucuronide [periplasm]

139. Glucuronate transport in via proton symport 8 14-Dihydroxyefavirenz Glucuronide, periplasmatic (814DIOH_EFV_GLCt2pp)
   8,14-Dihydroxyefavirenz Glucuronide [periplasm] + H+ [periplasm] => 8,14-Dihydroxyefavirenz Glucuronide [cytosol] + H+ [cytosol]

140. beta-glucuronidase reaction product export 8 14-Dihydroxyefavirenz, periplasmatic (814DIOH_EFVtepp)
   8,14-Dihydroxyefavirenz [cytosol] => 8,14-Dihydroxyefavirenz [periplasm]

141. 8,14-Dihydroxyefavirenz diffusion extracellular to periplasm (814DIOH_EFVtex)
   8,14-Dihydroxyefavirenz [extracellular space] <=> 8,14-Dihydroxyefavirenz [periplasm]

142. 8-hydroxy-Efavirenz Glucuronide diffusion extracellular to periplasm (8OH_EFV_GLCtex)
   8-hydroxy-Efavirenz Glucuronide [extracellular space] <=> 8-hydroxy-Efavirenz Glucuronide [periplasm]

143. Glucuronate transport in via proton symport 8-hydroxy-Efavirenz Glucuronide, periplasmatic (8OH_EFV_GLCt2pp)
   8-hydroxy-Efavirenz Glucuronide [periplasm] + H+ [periplasm] => 8-hydroxy-Efavirenz Glucuronide [cytosol] + H+ [cytosol]

144. beta-glucuronidase reaction product export 8-hydroxy-Efavirenz, periplasmatic (8OH_EFVtepp)
   8-hydroxy-Efavirenz [cytosol] => 8-hydroxy-Efavirenz [periplasm]

145. 8-hydroxy-Efavirenz diffusion extracellular to periplasm (8OH_EFVtex)
   8-hydroxy-Efavirenz [extracellular space] <=> 8-hydroxy-Efavirenz [periplasm]

146. N-Acetyl-5-Aminosalicylic Acid permease, periplasmatic (AC5ASAppp)
   N-Acetyl-5-Aminosalicylic Acid [cytosol] <=> N-Acetyl-5-Aminosalicylic Acid [periplasm]

147. N-Acetyl-5-Aminosalicylic Acid diffusion extracellular to periplasm (AC5ASAtex)
   N-Acetyl-5-Aminosalicylic Acid [extracellular space] <=> N-Acetyl-5-Aminosalicylic Acid [periplasm]

148. acetoacetate diffusion extracellular to periplasm (ACACtex)
   Acetoacetate [extracellular space] <=> Acetoacetate [periplasm]

149. Acetoacetate Transport via Proton Symport, periplasmatic (ACACt2pp)
   Acetoacetate [periplasm] + H+ [periplasm] <=> Acetoacetate [cytosol] + H+ [cytosol]

150. acetaldehyde diffusion extracellular to periplasm (ACALDtex)
   Acetaldehyde [extracellular space] <=> Acetaldehyde [periplasm]

151. Acetaldehyde Reversible Transport, periplasmatic (ACALDtpp)
   Acetaldehyde [periplasm] <=> Acetaldehyde [cytosol]

152. N-acetyl-D-glucosamine diffusion extracellular to periplasm (ACGAMtex)
   N-acetyl-D-glucosamine [extracellular space] <=> N-acetyl-D-glucosamine [periplasm]

153. N-Acetyl-D-glucosamine transport via PEP:Pyr PTS, periplasmatic (ACGAptspp)
   N-acetyl-D-glucosamine [periplasm] + Phosphoenolpyruvate [cytosol] => N-acetyl-D-glucosamine 6-phosphate(2-) [cytosol] + Pyruvate [cytosol]

154. N-Acetylisoniazid permease, periplasmatic (ACISNZDppp)
   N-Acetylisoniazid [cytosol] <=> N-Acetylisoniazid [periplasm]

155. N-Acetylisoniazid diffusion extracellular to periplasm (ACISNZDtex)
   N-Acetylisoniazid [extracellular space] <=> N-Acetylisoniazid [periplasm]

156. Acetaminophen glucuronide diffusion extracellular to periplasm (ACMPGLUtex)
   Acetaminophen glucuronide [extracellular space] <=> Acetaminophen glucuronide [periplasm]

157. Glucuronate transport in via proton symport Acetaminophen glucuronide, periplasmatic (ACMPGLUt2pp)
   Acetaminophen glucuronide [periplasm] + H+ [periplasm] => Acetaminophen glucuronide [cytosol] + H+ [cytosol]

158. Acetaminophen Glucuronide diffusion extracellular to periplasm (ACMP_GLCtex)
   Acetaminophen Glucuronide [extracellular space] <=> Acetaminophen Glucuronide [periplasm]

159. Glucuronate transport in via proton symport Acetaminophen Glucuronide, periplasmatic (ACMP_GLCt2pp)
   Acetaminophen Glucuronide [periplasm] + H+ [periplasm] => Acetaminophen Glucuronide [cytosol] + H+ [cytosol]

160. beta-glucuronidase reaction product export Acetaminophen, periplasmatic (ACMPtepp)
   acetaminophen/ paracetamol [cytosol] => acetaminophen/ paracetamol [periplasm]

161. acetaminophen/ paracetamol diffusion extracellular to periplasm (ACMPtex)
   acetaminophen/ paracetamol [extracellular space] <=> acetaminophen/ paracetamol [periplasm]

162. Acetyl 4-Aminobenzoylglycine Glucuronide diffusion extracellular to periplasm (AC_AMN_B_GLY_GLCtex)
   Acetyl 4-Aminobenzoylglycine Glucuronide [extracellular space] <=> Acetyl 4-Aminobenzoylglycine Glucuronide [periplasm]

163. Glucuronate transport in via proton symport Acetyl 4-Aminobenzoylglycine Glucuronide, periplasmatic (AC_AMN_B_GLY_GLCt2pp)
   Acetyl 4-Aminobenzoylglycine Glucuronide [periplasm] + H+ [periplasm] => Acetyl 4-Aminobenzoylglycine Glucuronide [cytosol] + H+ [cytosol]

164. beta-glucuronidase reaction product export Acetyl 4-Aminobenzoylglycine, periplasmatic (AC_AMN_B_GLYtepp)
   Acetyl 4-Aminobenzoylglycine [cytosol] => Acetyl 4-Aminobenzoylglycine [periplasm]

165. Acetyl 4-Aminobenzoylglycine diffusion extracellular to periplasm (AC_AMN_B_GLYtex)
   Acetyl 4-Aminobenzoylglycine [extracellular space] <=> Acetyl 4-Aminobenzoylglycine [periplasm]

166. acetate diffusion extracellular to periplasm (ACtex)
   Acetate [extracellular space] <=> Acetate [periplasm]

167. acetate transporter, periplasmatic (ACtrpp)
   Acetate [periplasm] <=> Acetate [cytosol]

168. Adenosine diffusion extracellular to periplasm (ADNtex)
   Adenosine [extracellular space] <=> Adenosine [periplasm]

169. Adenosine Transport Cnt3, periplasmatic (ADNCNT3tcpp)
   Adenosine [periplasm] + H+ [periplasm] <=> Adenosine [cytosol] + H+ [cytosol]

170. Adenosylcobalamin diffusion extracellular to periplasm (ADOCBLtex)
   Adenosylcobalamin [extracellular space] <=> Adenosylcobalamin [periplasm]

171. Adenosylcobalamin transport via ABC system, periplasmatic (ADOCBLabcpp)
   Adenosylcobalamin [periplasm] + ATP [cytosol] + H2O [cytosol] => Adenosylcobalamin [cytosol] + ADP [cytosol] + H+ [cytosol] + phosphate [cytosol]

172. Release of B12 by SIMPle Diffusion, periplasmatic (CBLTDepp)
   Adenosylcobalamin [cytosol] => Adenosylcobalamin [periplasm]

173. 2-Oxoglutarate diffusion extracellular to periplasm (AKGtex)
   2-Oxoglutarate [extracellular space] <=> 2-Oxoglutarate [periplasm]

174. 2-oxoglutarate reversible transport via symport, periplasmatic (AKGt2rpp)
   2-Oxoglutarate [periplasm] + H+ [periplasm] <=> 2-Oxoglutarate [cytosol] + H+ [cytosol]